One subsystem of AGORA2 Salmonella enterica subsp enterica serovar Agona str 32 A 00, a genome-scale metabolic model of Salmonella enterica subsp enterica serovar Agona str 32 A 00, version 2.01: 206 reactions and 67 genes (part 2 of 2).

reaction | equation | compartment | EC | gene rule | PMID
isotetradecanoyl-glycerol-3-phosphate O-acyltransferase | Glycerol 3-phosphate + H+ + fa1coa,Iso-C14:0 CoA Isotetradecanoyl-CoA → 1-isotetradecanoyl-sn-glycerol 3-phosphate (12-methyl-tridecanoyl, iso-C14) + CoA | cytosol | 2.3.1.15 | (WP_001272784.1 or SA32_RS18795) or (SA32_RS15800 and SA32_RS23610) | -
isotetradecanoyl-1-acylglycerol-3-phosphate O-acyltransferase | 1-isotetradecanoyl-sn-glycerol 3-phosphate (12-methyl-tridecanoyl, iso-C14) + fa1coa,Iso-C14:0 CoA Isotetradecanoyl-CoA → CoA + H+ + 1,2-diisotetradecanoyl-sn-glycerol 3-phosphate (12-methyl-tridecanoyl, iso-C14) | cytosol | 2.3.1.51 | SA32_RS24235 or WP_000965730.1 | -
isotetradecanoyl-phosphatidate cytidylyltransferase | CTP + H+ + 1,2-diisotetradecanoyl-sn-glycerol 3-phosphate (12-methyl-tridecanoyl, iso-C14) → CDP-1,2-diisotetradecanoylglycerol (12-methyl-tridecanoyl, iso-C14) + Diphosphate | cytosol | 2.7.7.41 | SA32_RS27060 or WP_000922422.1 | -
isotetradecanoyl-CDPdiacylglycerolsn-glycerol-3-phosphate 3-phosphatidyltransferase | CDP-1,2-diisotetradecanoylglycerol (12-methyl-tridecanoyl, iso-C14) + Glycerol 3-phosphate → CMP + H+ + Phosphatidylglycerophosphate (12-methyltridecanoyl, iso-C14) | cytosol | 2.7.8.5 | SA32_RS10960 or WP_001160192.1 | -
isotetradecanoyl-Phosphatidylglycerophosphate phosphohydrolase | H2O + Phosphatidylglycerophosphate (12-methyltridecanoyl, iso-C14) → Phosphatidylglycerol (12-methyltridecanoyl, iso-C14) + phosphate | cytosol | 3.1.3.27 | (SA32_RS22665 or WP_000154063.1) or (WP_000948651.1 or SA32_RS14270) | -
isotetradecanoyl-CDPdiacylglycerol-serine O-phosphatidyltransferase | CDP-1,2-diisotetradecanoylglycerol (12-methyl-tridecanoyl, iso-C14) + L-serine → CMP + H+ + Phosphatidylserine (12-methyl-tridecanoyl, iso-C14) | cytosol | 2.7.8.8 | SA32_RS10380 | -
isotetradecanoyl-phosphatidylserine decarboxylase | H+ + Phosphatidylserine (12-methyl-tridecanoyl, iso-C14) → CO2 + Phosphatidylethanolamine (12-methyl-tridecanoyl, iso-C14) | cytosol | 4.1.1.65 | SA32_RS08885 | -
isopentadecanoyl-glycerol-3-phosphate O-acyltransferase | Glycerol 3-phosphate + H+ + fa3coa,Iso-C15:0 CoA Isopentadecanoyl-CoA → 1-isopentadecanoyl-sn-glycerol 3-phosphate (13-methyl-tetradecanoyl, iso-C15) + CoA | cytosol | 2.3.1.15 | (SA32_RS18795 or WP_001272784.1) or (SA32_RS15800 and SA32_RS23610) | -
isopentadecanoyl-1-acylglycerol-3-phosphate O-acyltransferase | 1-isopentadecanoyl-sn-glycerol 3-phosphate (13-methyl-tetradecanoyl, iso-C15) + fa3coa,Iso-C15:0 CoA Isopentadecanoyl-CoA → CoA + H+ + 1,2-diisopentadecanoyl-sn-glycerol 3-phosphate (13-methyl-tetradecanoyl, iso-C15) | cytosol | 2.3.1.51 | SA32_RS24235 or WP_000965730.1 | -
isopentadecanoyl-phosphatidate cytidylyltransferase | CTP + H+ + 1,2-diisopentadecanoyl-sn-glycerol 3-phosphate (13-methyl-tetradecanoyl, iso-C15) → CDP-1,2-diisopentadecanoylglycerol (13-methyl-tetradecanoyl, iso-C15) + Diphosphate | cytosol | 2.7.7.41 | WP_000922422.1 or SA32_RS27060 | -
isopentadecanoyl-CDPdiacylglycerolsn-glycerol-3-phosphate 3-phosphatidyltransferase | CDP-1,2-diisopentadecanoylglycerol (13-methyl-tetradecanoyl, iso-C15) + Glycerol 3-phosphate → CMP + H+ + Phosphatidylglycerophosphate (13-methyltetradecanoyl, iso-C15) | cytosol | 2.7.8.5 | WP_001160192.1 or SA32_RS10960 | -
isopentadecanoyl-Phosphatidylglycerophosphate phosphohydrolase | H2O + Phosphatidylglycerophosphate (13-methyltetradecanoyl, iso-C15) → Phosphatidylglycerol (13-methyltetradecanoyl, iso-C15) + phosphate | cytosol | 3.1.3.27 | (SA32_RS22665 or WP_000154063.1) or (SA32_RS14270 or WP_000948651.1) | -
isopentadecanoyl-CDPdiacylglycerol-serine O-phosphatidyltransferase | CDP-1,2-diisopentadecanoylglycerol (13-methyl-tetradecanoyl, iso-C15) + L-serine → CMP + H+ + Phosphatidylserine (13-methyl-tetradecanoyl, iso-C15) | cytosol | 2.7.8.8 | SA32_RS10380 | -
isopentadecanoyl-phosphatidylserine decarboxylase | H+ + Phosphatidylserine (13-methyl-tetradecanoyl, iso-C15) → CO2 + Phosphatidylethanolamine (13-methyl-tetradecanoyl, iso-C15) | cytosol | 4.1.1.65 | SA32_RS08885 | -
isohexadecanoyl-glycerol-3-phosphate O-acyltransferase | Glycerol 3-phosphate + H+ + fa6coa,Iso-C16:0 CoA Isohexadecanoyl-CoA → 1-isohexadecanoyl-sn-glycerol 3-phosphate (14-methyl-pentadecanoyl, iso-C16) + CoA | cytosol | 2.3.1.15 | (WP_001272784.1 or SA32_RS18795) or (SA32_RS23610 and SA32_RS15800) | -
isohexadecanoyl-1-acylglycerol-3-phosphate O-acyltransferase | 1-isohexadecanoyl-sn-glycerol 3-phosphate (14-methyl-pentadecanoyl, iso-C16) + fa6coa,Iso-C16:0 CoA Isohexadecanoyl-CoA → CoA + H+ + 1,2-diisohexadecanoyl-sn-glycerol 3-phosphate (14-methyl-pentadecanoyl, iso-C16) | cytosol | 2.3.1.51 | WP_000965730.1 or SA32_RS24235 | -
isohexadecanoyl-phosphatidate cytidylyltransferase | CTP + H+ + 1,2-diisohexadecanoyl-sn-glycerol 3-phosphate (14-methyl-pentadecanoyl, iso-C16) → CDP-1,2-diisohexadecanoylglycerol (14-methyl-pentadecanoyl, iso-C16) + Diphosphate | cytosol | 2.7.7.41 | WP_000922422.1 or SA32_RS27060 | -
isohexadecanoyl-CDPdiacylglycerolsn-glycerol-3-phosphate 3-phosphatidyltransferase | CDP-1,2-diisohexadecanoylglycerol (14-methyl-pentadecanoyl, iso-C16) + Glycerol 3-phosphate → CMP + H+ + Phosphatidylglycerophosphate (14-methylpentadecanoyl, iso-C16) | cytosol | 2.7.8.5 | SA32_RS10960 or WP_001160192.1 | -
isohexadecanoyl-Phosphatidylglycerophosphate phosphohydrolase | H2O + Phosphatidylglycerophosphate (14-methylpentadecanoyl, iso-C16) → Phosphatidylglycerol (14-methylpentadecanoyl, iso-C16) + phosphate | cytosol | 3.1.3.27 | (SA32_RS22665 or WP_000154063.1) or (SA32_RS14270 or WP_000948651.1) | -
isohexadecanoyl-CDPdiacylglycerol-serine O-phosphatidyltransferase | CDP-1,2-diisohexadecanoylglycerol (14-methyl-pentadecanoyl, iso-C16) + L-serine → CMP + H+ + Phosphatidylserine (14-methyl-pentadecanoyl, iso-C16) | cytosol | 2.7.8.8 | SA32_RS10380 | -
isohexadecanoyl-phosphatidylserine decarboxylase | H+ + Phosphatidylserine (14-methyl-pentadecanoyl, iso-C16) → CO2 + Phosphatidylethanolamine (14-methyl-pentadecanoyl, iso-C16) | cytosol | 4.1.1.65 | SA32_RS08885 | -
isoheptadecanoyl-glycerol-3-phosphate O-acyltransferase | Glycerol 3-phosphate + fa11coa, Iso-C17:0 CoA Isoheptadecanoyl-CoA → 1-isoheptadecanoyl-sn-glycerol 3-phosphate (15-methyl-hexadecanoyl, iso-C17) + CoA | cytosol | 2.3.1.15 | (WP_001272784.1 or SA32_RS18795) or (SA32_RS23610 and SA32_RS15800) | -
isoheptadecanoyl-1-acylglycerol-3-phosphate O-acyltransferase | 1-isoheptadecanoyl-sn-glycerol 3-phosphate (15-methyl-hexadecanoyl, iso-C17) + fa11coa, Iso-C17:0 CoA Isoheptadecanoyl-CoA → CoA + 1,2-diisoheptadecanoyl-sn-glycerol 3-phosphate (15-methyl-hexadecanoyl, iso-C17) | cytosol | 2.3.1.51 | WP_000965730.1 or SA32_RS24235 | -
isoheptadecanoyl-phosphatidate cytidylyltransferase | CTP + H+ + 1,2-diisoheptadecanoyl-sn-glycerol 3-phosphate (15-methyl-hexadecanoyl, iso-C17) → CDP-1,2-diisoheptadecanoylglycerol (15-methyl-hexadecanoyl, iso-C17) + Diphosphate | cytosol | 2.7.7.41 | WP_000922422.1 or SA32_RS27060 | -
isoheptadecanoyl-CDPdiacylglycerolsn-glycerol-3-phosphate 3-phosphatidyltransferase | CDP-1,2-diisoheptadecanoylglycerol (15-methyl-hexadecanoyl, iso-C17) + Glycerol 3-phosphate → CMP + H+ + Phosphatidylglycerophosphate (15-methyl-hexadecanoyl, iso-C17) | cytosol | 2.7.8.5 | SA32_RS10960 or WP_001160192.1 | -
isoheptadecanoyl-Phosphatidylglycerophosphate phosphohydrolase | H2O + Phosphatidylglycerophosphate (15-methyl-hexadecanoyl, iso-C17) → Phosphatidylglycerol (15-methyl-hexadecanoyl, iso-C17) + phosphate | cytosol | 3.1.3.27 | (WP_000154063.1 or SA32_RS22665) or (WP_000948651.1 or SA32_RS14270) | -
isoheptadecanoyl-CDPdiacylglycerol-serine O-phosphatidyltransferase | CDP-1,2-diisoheptadecanoylglycerol (15-methyl-hexadecanoyl, iso-C17) + L-serine → CMP + H+ + Phosphatidylserine (15-methyl-hexadecanoyl, iso-C17) | cytosol | 2.7.8.8 | SA32_RS10380 | -
isoheptadecanoyl-phosphatidylserine decarboxylase | H+ + Phosphatidylserine (15-methyl-hexadecanoyl, iso-C17) → CO2 + Phosphatidylethanolamine (15-methyl-hexadecanoyl, iso-C17) | cytosol | 4.1.1.65 | SA32_RS08885 | -
Glycerol-3-Phosphate Dehydrogenase (NAD) | Glycerol 3-phosphate + NAD+ ⇌ Dihydroxyacetone phosphate + H+ + NADH | cytosol | 1.1.1.94 | SA32_RS26885 or SA32_RS26885 | -
Alkaline Phosphatase | Dihydroxyacetone phosphate + H2O → glycerone + phosphate | cytosol | 3.1.3.1 | WP_000985574.1 or WP_000217910.1 | -
Acyl-CoA:glycerone-phosphate O-acyltransferase | Acyl coenzyme A + Dihydroxyacetone phosphate ⇌ 1-acylglycerone 3-phosphate(2-) + CoA + H+ | cytosol | - | SA32_RS19065 or WP_001122767.1 | -
glycerol-3-phosphate dehydrogenase (NADP) | Glycerol 3-phosphate + NADP+ → Dihydroxyacetone phosphate + H+ + NADPH | cytosol | 1.1.1.94 | SA32_RS26885 or SA32_RS26885 | -
glycerol-3-phosphate dehydrogenase (ubiquinone-8) | Glycerol 3-phosphate + Ubiquinone-8 → Dihydroxyacetone phosphate + Ubiquinol-8 | cytosol | 1.1.99.5 | WP_000448178.1 | -
glycerol-3-phosphate dehydrogenase (menaquinone-8) | Glycerol 3-phosphate + Menaquinone 8 → Dihydroxyacetone phosphate + Menaquinol 8 | cytosol | 1.1.99.5 | SA32_RS09495 or (SA32_RS20230 and (SA32_RS20235 or WP_000667161.1)) | -
glycerol-3-phosphate dehydrogenase (demethylmenaquinone-8) | 2-Demethylmenaquinone 8 + Glycerol 3-phosphate → 2-Demethylmenaquinol 8 + Dihydroxyacetone phosphate | cytosol | 1.1.99.5 | SA32_RS09495 or ((SA32_RS20235 or WP_000667161.1) and SA32_RS20230) | -
glycerol 3 phosphate dehydrogenase FAD irreversible | FAD + Glycerol 3-phosphate → Dihydroxyacetone phosphate + FADH2 | cytosol | - | (WP_000667161.1 or SA32_RS20235) or SA32_RS09495 or SA32_RS20230 or WP_000448178.1 | -
Phosphatidylserine syntase (n-C14:0) | CDP-1,2-ditetradecanoylglycerol + L-serine → CMP + H+ + phosphatidylserine (ditetradecanoyl, n-C14:0) | cytosol | 2.7.8.8 | SA32_RS10380 | -
Phosphatidylserine decarboxylase (n-C14:0) | H+ + phosphatidylserine (ditetradecanoyl, n-C14:0) → CO2 + phosphatidylethanolamine (ditetradecanoyl, n-C14:0) | cytosol | 4.1.1.65 | SA32_RS08885 | -
N-Acyl-L-amino-acid amidohydrolase | N-Acyl-L-amino acid + H2O ⇌ R total + H+ + L-2-Amino acid | cytosol | - | WP_001277822.1 | -
CDP-choline:1-alkyl-2-acetylglycerol cholinephosphotransferase | 1-Alkyl-2-acetyl-sn-glycerol + CDPcholine ⇌ 2-Acetyl-1-alkyl-sn-glycero-3-phosphocholine + CMP + H+ | cytosol | - | WP_000052221.1 | -
6-carboxyhexanoate-CoA ligase | ATP + CoA + Pimelate → AMP + Pimeloyl-CoA + Diphosphate | cytosol | 6.2.1.14 | - | -
diacylglycerol kinase (n-C12:0) | 1,2-Diacyl-sn-glycerol (didodecanoyl, n-C12:0) + ATP → ADP + H+ + 1,2-didodecanoyl-sn-glycerol 3-phosphate | cytosol | 2.7.1.107 | SA32_RS18790 or WP_000002900.1 | -
diacylglycerol kinase (n-C14:0) | 1,2-Diacyl-sn-glycerol (ditetradecanoyl, n-C14:0) + ATP → ADP + H+ + 1,2-ditetradecanoyl-sn-glycerol 3-phosphate | cytosol | 2.7.1.107 | WP_000002900.1 or SA32_RS18790 | -
diacylglycerol kinase (n-C14:1) | 1,2-Diacyl-sn-glycerol (ditetradec-7-enoyl, n-C14:1) + ATP → ADP + H+ + 1,2-ditetradec-7-enoyl-sn-glycerol 3-phosphate | cytosol | 2.7.1.107 | SA32_RS18790 or WP_000002900.1 | -
diacylglycerol kinase (n-C16:0) | 1,2-Diacyl-sn-glycerol (dihexadecanoyl, n-C16:0) + ATP → ADP + H+ + 1,2-dihexadecanoyl-sn-glycerol 3-phosphate | cytosol | 2.7.1.107 | SA32_RS18790 or WP_000002900.1 | -
diacylglycerol kinase (n-C16:1) | 1,2-Diacyl-sn-glycerol (dihexadec-9-enoyl, n-C16:1) + ATP → ADP + H+ + 1,2-dihexadec-9-enoyl-sn-glycerol 3-phosphate | cytosol | 2.7.1.107 | SA32_RS18790 or WP_000002900.1 | -
diacylglycerol kinase (n-C18:0) | 1,2-Diacyl-sn-glycerol (dioctadecanoyl, n-C18:0) + ATP → ADP + H+ + 1,2-dioctadecanoyl-sn-glycerol 3-phosphate | cytosol | 2.7.1.107 | WP_000002900.1 or SA32_RS18790 | -
diacylglycerol kinase (n-C18:1) | 1,2-Diacyl-sn-glycerol (dioctadec-11-enoyl, n-C18:1) + ATP → ADP + H+ + 1,2-dioctadec-11-enoyl-sn-glycerol 3-phosphate | cytosol | 2.7.1.107 | SA32_RS18790 or WP_000002900.1 | -
Ethanolamine-Phosphate Cytidylyltransferase | (2-Aminoethyl)phosphonate + CTP + H+ → CMP-2-aminoethylphosphonate + Diphosphate | cytosol | 2.7.7.14 | SA32_RS24870 | -
Glycerophosphodiester Phosphodiesterase (Glycerophosphocholine) | sn-Glycero-3-phosphocholine + H2O → Choline + Glycerol 3-phosphate + H+ | cytosol | 3.1.4.2, 3.1.4.46 | (WP_000858952.1 or WP_000073548.1 or SA32_RS09625) or SA32_RS20220 | -
Choline dehydrogenase (NADP) | Choline + NADP+ ⇌ betaine aldehyde + H+ + NADPH | cytosol | - | WP_000864936.1 or WP_000152567.1 or SA32_RS19565 or SA32_RS14460 or SA32_RS21000 | -
Phosphatidylcholine:Sterol O-Acyltransferase | cholesterol + Phosphatidylcholine → lysophosphatidylcholine + cholesterol ester | cytosol | 2.3.1.43 | WP_000118931.1 or SA32_RS25190 | -
Lysolecithin 2,3-acylmutase | 2-Acyl-Sn-Glycero-3-Phosphocholine ⇌ lysophosphatidylcholine | cytosol | - | SA32_RS10025 or WP_000071169.1 | -
anteisoheptadecanoyl-Diacylglycerol kinase | 1,2-Dianteisoheptadecanoyl-sn-glycerol + ATP → ADP + H+ + 1,2-dianteisoheptadecanoyl-sn-glycerol 3-phosphate (14-methyl-hexadecanoyl, anteiso-C17) | cytosol | 2.7.1.107 | SA32_RS18790 or WP_000002900.1 | -
anteisopentadecanoyl-Diacylglycerol kinase | 1,2-Dianteisopentadecanoyl-sn-glycerol + ATP → ADP + H+ + 1,2-dianteisopentadecanoyl-sn-glycerol 3-phosphate (12-methyl-tetradecanoyl, anteiso-C15) | cytosol | 2.7.1.107 | SA32_RS18790 or WP_000002900.1 | -
isoheptadecanoyl-Diacylglycerol kinase | 1,2-Diisoheptadecanoyl-sn-glycerol + ATP → ADP + H+ + 1,2-diisoheptadecanoyl-sn-glycerol 3-phosphate (15-methyl-hexadecanoyl, iso-C17) | cytosol | 2.7.1.107 | SA32_RS18790 or WP_000002900.1 | -
isohexadecanoyl-Diacylglycerol kinase | 1,2-Diisohexadecanoyl-sn-glycerol + ATP → ADP + H+ + 1,2-diisohexadecanoyl-sn-glycerol 3-phosphate (14-methyl-pentadecanoyl, iso-C16) | cytosol | 2.7.1.107 | SA32_RS18790 or WP_000002900.1 | -
isopentadecanoyl-Diacylglycerol kinase | 1,2-Diisopentadecanoyl-sn-glycerol + ATP → ADP + H+ + 1,2-diisopentadecanoyl-sn-glycerol 3-phosphate (13-methyl-tetradecanoyl, iso-C15) | cytosol | 2.7.1.107 | SA32_RS18790 or WP_000002900.1 | -
isotetradecanoyl-Diacylglycerol kinase | 1,2-Diisotetradecanoyl-sn-glycerol + ATP → ADP + H+ + 1,2-diisotetradecanoyl-sn-glycerol 3-phosphate (12-methyl-tridecanoyl, iso-C14) | cytosol | 2.7.1.107 | WP_000002900.1 or SA32_RS18790 | -
Lysophospholipase L1 (2-acylglycerophosphoethanolamine, n-C12:0) | 1-Acyl-sn-glycero-3-phosphoethanolamine (n-C12:0) + H2O → laurate + sn-Glycero-3-phosphoethanolamine + H+ | cytosol | 3.1.1.5 | WP_000487685.1 or SA32_RS21790 | -
Glycerophosphodiester phosphodiesterase (Glycerophosphoethanolamine) | sn-Glycero-3-phosphoethanolamine + H2O → Ethanolamine + Glycerol 3-phosphate + H+ | cytosol | 3.1.4.46 | (SA32_RS09625 or WP_000073548.1 or WP_000858952.1) or SA32_RS20220 | -
Lysophospholipase L1 (2-acylglycerophosphoethanolamine, n-C14:0) | 1-Acyl-sn-glycero-3-phosphoethanolamine (n-C14:0) + H2O → sn-Glycero-3-phosphoethanolamine + H+ + tetradecanoate (n-C14:0) | cytosol | 3.1.1.5 | WP_000487685.1 or SA32_RS21790 | -
Lysophospholipase L1 (2-acylglycerophosphoethanolamine, n-C14:1) | 1-Acyl-sn-glycero-3-phosphoethanolamine (n-C14:1) + H2O → sn-Glycero-3-phosphoethanolamine + H+ + tetradecenoate (n-C14:1) | cytosol | 3.1.1.5 | SA32_RS21790 or WP_000487685.1 | -
Lysophospholipase L1 (2-acylglycerophosphoethanolamine, n-C16:0) | 1-Acyl-sn-glycero-3-phosphoethanolamine (n-C16:0) + H2O → sn-Glycero-3-phosphoethanolamine + H+ + Hexadecanoate (n-C16:0) | cytosol | 3.1.1.5 | WP_000487685.1 or SA32_RS21790 | -
Lysophospholipase L1 (2-acylglycerophosphoethanolamine, n-C16:1) | 1-Acyl-sn-glycero-3-phosphoethanolamine (n-C16:1) + H2O → sn-Glycero-3-phosphoethanolamine + H+ + Hexadecenoate (n-C16:1) | cytosol | 3.1.1.5 | SA32_RS21790 or WP_000487685.1 | -
Lysophospholipase L1 (2-acylglycerophosphoethanolamine, n-C18:0) | 1-Acyl-sn-glycero-3-phosphoethanolamine (n-C18:0) + H2O → sn-Glycero-3-phosphoethanolamine + H+ + octadecanoate (n-C18:0) | cytosol | 3.1.1.5 | WP_000487685.1 or SA32_RS21790 | -
Lysophospholipase L1 (2-acylglycerophosphoethanolamine, n-C18:1) | 1-Acyl-sn-glycero-3-phosphoethanolamine (n-C18:1) + H2O → sn-Glycero-3-phosphoethanolamine + H+ + octadecenoate (n-C18:1) | cytosol | 3.1.1.5 | WP_000487685.1 or SA32_RS21790 | -
Lysophospholipase L1 (2-acylglycerophosphoglycerol, n-C12:0) | 1-Acyl-sn-glycero-3-phosphoglycerol (n-C12:0) + H2O → laurate + Glycerophosphoglycerol + H+ | cytosol | 3.1.1.5 | SA32_RS21790 or WP_000487685.1 | -
Glycerophosphodiester phosphodiesterase (Glycerophosphoglycerol) | Glycerophosphoglycerol + H2O → Glycerol 3-phosphate + Glycerol + H+ | cytosol | 3.1.4.46 | (SA32_RS09625 or WP_000073548.1 or WP_000858952.1) or SA32_RS20220 | -
Lysophospholipase L1 (2-acylglycerophosphoglycerol, n-C14:0) | 1-Acyl-sn-glycero-3-phosphoglycerol (n-C14:0) + H2O → Glycerophosphoglycerol + H+ + tetradecanoate (n-C14:0) | cytosol | 3.1.1.5 | SA32_RS21790 or WP_000487685.1 | -
Lysophospholipase L1 (2-acylglycerophosphoglycerol, n-C14:1) | 1-Acyl-sn-glycero-3-phosphoglycerol (n-C14:1) + H2O → Glycerophosphoglycerol + H+ + tetradecenoate (n-C14:1) | cytosol | 3.1.1.5 | SA32_RS21790 or WP_000487685.1 | -
Lysophospholipase L1 (2-acylglycerophosphoglycerol, n-C16:0) | 1-Acyl-sn-glycero-3-phosphoglycerol (n-C16:0) + H2O → Glycerophosphoglycerol + H+ + Hexadecanoate (n-C16:0) | cytosol | 3.1.1.5 | WP_000487685.1 or SA32_RS21790 | -
Lysophospholipase L1 (2-acylglycerophosphoglycerol, n-C16:1) | 1-Acyl-sn-glycero-3-phosphoglycerol (n-C16:1) + H2O → Glycerophosphoglycerol + H+ + Hexadecenoate (n-C16:1) | cytosol | 3.1.1.5 | SA32_RS21790 or WP_000487685.1 | -
Lysophospholipase L1 (2-acylglycerophosphoglycerol, n-C18:0) | 1-Acyl-sn-glycero-3-phosphoglycerol (n-C18:0) + H2O → Glycerophosphoglycerol + H+ + octadecanoate (n-C18:0) | cytosol | 3.1.1.5 | WP_000487685.1 or SA32_RS21790 | -
Lysophospholipase L1 (2-acylglycerophosphoglycerol, n-C18:1) | 1-Acyl-sn-glycero-3-phosphoglycerol (n-C18:1) + H2O → Glycerophosphoglycerol + H+ + octadecenoate (n-C18:1) | cytosol | 3.1.1.5 | SA32_RS21790 or WP_000487685.1 | -
Lysophospholipase L2 (2-acylglycerophosphotidate, n-C12:0) | 2-dodecanoyl-sn-glycerol 3-phosphate + H2O → laurate + Glycerol 3-phosphate + 2 H+ | cytosol | 3.1.1.5 | WP_000487685.1 or SA32_RS21790 | -
Lysophospholipase L2 (2-acylglycerophosphotidate, n-C14:0) | 2-tetradecanoyl-sn-glycerol 3-phosphate + H2O → Glycerol 3-phosphate + 2 H+ + tetradecanoate (n-C14:0) | cytosol | 3.1.1.5 | WP_000487685.1 or SA32_RS21790 | -
Lysophospholipase L2 (2-acylglycerophosphotidate, n-C14:1) | 2-tetradec-7-enoyl-sn-glycerol 3-phosphate + H2O → Glycerol 3-phosphate + 2 H+ + tetradecenoate (n-C14:1) | cytosol | 3.1.1.5 | WP_000487685.1 or SA32_RS21790 | -
Lysophospholipase L2 (2-acylglycerophosphotidate, n-C16:0) | 2-hexadecanoyl-sn-glycerol 3-phosphate + H2O → Glycerol 3-phosphate + 2 H+ + Hexadecanoate (n-C16:0) | cytosol | 3.1.1.5 | WP_000487685.1 or SA32_RS21790 | -
Lysophospholipase L2 (2-acylglycerophosphotidate, n-C16:1) | 2-hexadec-9-enoyl-sn-glycerol 3-phosphate + H2O → Glycerol 3-phosphate + 2 H+ + Hexadecenoate (n-C16:1) | cytosol | 3.1.1.5 | SA32_RS21790 or WP_000487685.1 | -
Lysophospholipase L2 (2-acylglycerophosphotidate, n-C18:0) | 2-octadecanoyl-sn-glycerol 3-phosphate + H2O → Glycerol 3-phosphate + 2 H+ + octadecanoate (n-C18:0) | cytosol | 3.1.1.5 | WP_000487685.1 or SA32_RS21790 | -
Lysophospholipase L2 (2-acylglycerophosphotidate, n-C18:1) | 2-octadec-11-enoyl-sn-glycerol 3-phosphate + H2O → Glycerol 3-phosphate + 2 H+ + octadecenoate (n-C18:1) | cytosol | 3.1.1.5 | WP_000487685.1 or SA32_RS21790 | -
Lysophospholipase L2 (2-acylglycerophosphoethanolamine, n-C12:0) | 2-Acyl-sn-glycero-3-phosphoethanolamine (n-C12:0) + H2O → laurate + sn-Glycero-3-phosphoethanolamine + H+ | cytosol | 3.1.1.5 | SA32_RS21790 or WP_000487685.1 | -
Lysophospholipase L2 (2-acylglycerophosphoethanolamine, n-C14:0) | 2-Acyl-sn-glycero-3-phosphoethanolamine (n-C14:0) + H2O → sn-Glycero-3-phosphoethanolamine + H+ + tetradecanoate (n-C14:0) | cytosol | 3.1.1.5 | SA32_RS21790 or WP_000487685.1 | -
Lysophospholipase L2 (2-acylglycerophosphoethanolamine, n-C14:1) | 2-Acyl-sn-glycero-3-phosphoethanolamine (n-C14:1) + H2O → sn-Glycero-3-phosphoethanolamine + H+ + tetradecenoate (n-C14:1) | cytosol | 3.1.1.5 | SA32_RS21790 or WP_000487685.1 | -
Lysophospholipase L2 (2-acylglycerophosphoethanolamine, n-C16:0) | 2-Acyl-sn-glycero-3-phosphoethanolamine (n-C16:0) + H2O → sn-Glycero-3-phosphoethanolamine + H+ + Hexadecanoate (n-C16:0) | cytosol | 3.1.1.5 | SA32_RS21790 or WP_000487685.1 | -
Lysophospholipase L2 (2-acylglycerophosphoethanolamine, n-C16:1) | 2-Acyl-sn-glycero-3-phosphoethanolamine (n-C16:1) + H2O → sn-Glycero-3-phosphoethanolamine + H+ + Hexadecenoate (n-C16:1) | cytosol | 3.1.1.5 | WP_000487685.1 or SA32_RS21790 | -
Lysophospholipase L2 (2-acylglycerophosphoethanolamine, n-C18:0) | 2-Acyl-sn-glycero-3-phosphoethanolamine (n-C18:0) + H2O → sn-Glycero-3-phosphoethanolamine + H+ + octadecanoate (n-C18:0) | cytosol | 3.1.1.5 | WP_000487685.1 or SA32_RS21790 | -
Lysophospholipase L2 (2-acylglycerophosphoethanolamine, n-C18:1) | 2-Acyl-sn-glycero-3-phosphoethanolamine (n-C18:1) + H2O → sn-Glycero-3-phosphoethanolamine + H+ + octadecenoate (n-C18:1) | cytosol | 3.1.1.5 | SA32_RS21790 or WP_000487685.1 | -
Lysophospholipase L2 (2-acylglycerophosphoglycerol, n-C12:0) | 2-Acyl-sn-glycero-3-phosphoglycerol (n-C12:0) + H2O → laurate + Glycerophosphoglycerol + H+ | cytosol | 3.1.1.5 | WP_000487685.1 or SA32_RS21790 | -
Lysophospholipase L2 (2-acylglycerophosphoglycerol, n-C14:0) | 2-Acyl-sn-glycero-3-phosphoglycerol (n-C14:0) + H2O → Glycerophosphoglycerol + H+ + tetradecanoate (n-C14:0) | cytosol | 3.1.1.5 | WP_000487685.1 or SA32_RS21790 | -
Lysophospholipase L2 (2-acylglycerophosphoglycerol, n-C14:1) | 2-Acyl-sn-glycero-3-phosphoglycerol (n-C14:1) + H2O → Glycerophosphoglycerol + H+ + tetradecenoate (n-C14:1) | cytosol | 3.1.1.5 | SA32_RS21790 or WP_000487685.1 | -
Lysophospholipase L2 (2-acylglycerophosphoglycerol, n-C16:0) | 2-Acyl-sn-glycero-3-phosphoglycerol (n-C16:0) + H2O → Glycerophosphoglycerol + H+ + Hexadecanoate (n-C16:0) | cytosol | 3.1.1.5 | SA32_RS21790 or WP_000487685.1 | -
Lysophospholipase L2 (2-acylglycerophosphoglycerol, n-C16:1) | 2-Acyl-sn-glycero-3-phosphoglycerol (n-C16:1) + H2O → Glycerophosphoglycerol + H+ + Hexadecenoate (n-C16:1) | cytosol | 3.1.1.5 | WP_000487685.1 or SA32_RS21790 | -
Lysophospholipase L2 (2-acylglycerophosphoglycerol, n-C18:0) | 2-Acyl-sn-glycero-3-phosphoglycerol (n-C18:0) + H2O → Glycerophosphoglycerol + H+ + octadecanoate (n-C18:0) | cytosol | 3.1.1.5 | WP_000487685.1 or SA32_RS21790 | -
Lysophospholipase L2 (2-acylglycerophosphoglycerol, n-C18:1) | 2-Acyl-sn-glycero-3-phosphoglycerol (n-C18:1) + H2O → Glycerophosphoglycerol + H+ + octadecenoate (n-C18:1) | cytosol | 3.1.1.5 | WP_000487685.1 or SA32_RS21790 | -
Serine-phosphoethanolamine ethanolaminephosphohydrolase | H2O + Serine phosphoethanolamine ⇌ O-phosphonatoethanaminium(1-) + H+ + L-serine | cytosol | - | SA32_RS24185 or SA32_RS06095 | -
Phosphoethanolamine Cytidyltransferase | CTP + O-phosphonatoethanaminium(1-) + H+ → CDP-ethanolamine(1-) + Diphosphate | cytosol | 2.7.7.14 | SA32_RS24870 | -
Alkyl Acylglycerol Phosphoethanolamine Transferase | 1-alkyl 2-acylglycerol + CDP-ethanolamine(1-) + H+ → 1-alkyl 2-acylglycerol 3-phosphoethanolamine + CMP + H2O | cytosol | - | SA32_RS08090 or WP_000964138.1 | -
S-Adenosyl-L-Methionine:Ethanolamine-Phosphate N-Methyltransferase | S-Adenosyl-L-methionine + O-phosphonatoethanaminium(1-) ⇌ N-methylethanolaminium phosphate(1-) + S-Adenosyl-L-homocysteine + H+ | cytosol | 2.1.1.103 | WP_000138962.1 | -
CTP:N-methylethanolamine-phosphate cytidylyltransferase | N-methylethanolaminium phosphate(1-) + CTP + H+ ⇌ CDP-N-methylethanolamine + Diphosphate | cytosol | - | SA32_RS17485 or WP_000741640.1 | -

Subsystem: Glycerophospholipid metabolism